AGORA2 Bacteroides sp 4 1 36, a genome-scale metabolic model of Bacteroides sp 4 1 36: subsystems with one or two reactions

- 4-nitrophenyl phosphate(2-) + H2O => H+ + phosphate + 4-Hydroxynitrobenzene, p-Nitrophenol in the cytosol. 4-Nitrophenyl phosphate phosphohydrolase (EC 3.1.3.1, 3.1.3.2, 3.1.3.41), encoded by 457393.3.peg.2099 or 457393.3.peg.3063 or 457393.3.peg.829.
Subsystem: Aminobenzoate degradation

- (2-Aminoethyl)phosphonate + Pyruvate => L-alanine + Phosphonoacetaldehyde in the cytosol. 2 aminoethylphosphonate pyruvate transaminase (EC 2.6.1.37), encoded by 457393.3.peg.3106.
Subsystem: Phosphonate and phosphinate metabolism

- L-cysteinylglycine + H2O => L-cysteine + Glycine in the cytosol. Alanyl Aminopeptidase (Cys-Gly) (EC 3.4.11.1, 3.4.11.2, 3.4.11.23, 3.4.13.-, 3.4.13.18), encoded by 457393.3.peg.1406 or 457393.3.peg.1773 or 457393.3.peg.3429 or 457393.3.peg.424.
Subsystem: Glutathione metabolism

- L-aspartate + H+ => beta-alanine + CO2 in the cytosol. Aspartate 1-Decarboxylase (EC 4.1.1.11, 4.1.1.15), encoded by 457393.3.3819.peg.
Subsystem: Beta-alanine metabolism

- ATP + Butyrate <=> ADP + Butanoyl phosphate in the cytosol. Butyrate kinase, reversible (EC 2.7.2.7), encoded by 457393.3.peg.694.
- Butanoyl-CoA + phosphate <=> Butanoyl phosphate + CoA in the cytosol. Phosphate butyryltransferase (EC 2.3.1.19), encoded by 457393.3.peg.693.
Subsystem: Butanoate metabolism

- 2-Carboxy-2,5-dihydro-5-oxofuran-2-acetate + H+ => 5-Oxo-4,5-dihydrofuran-2-acetate + CO2 in the cytosol. 4-carboxymuconolactone decarboxylase (EC 4.1.1.44), encoded by 457393.3.peg.1436.
Subsystem: Benzoate degradation

- Dimethylallyl diphosphate + Isopentenyl diphosphate => Geranyl diphosphate + Diphosphate in the cytosol. Dimethylallyltranstransferase (EC 2.5.1.1), encoded by 457393.3.peg.1918 or 457393.3.peg.205.
- Geranyl diphosphate + Isopentenyl diphosphate => Farnesyl diphosphate + Diphosphate in the cytosol. Geranyltranstransferase (EC 2.5.1.10), encoded by 457393.3.peg.1918 or 457393.3.peg.205.
Subsystem: Cholesterol metabolism

- dTTP + D-Glucose 1-phosphate + H+ => dTDP-glucose(2-) + Diphosphate in the cytosol. Glucose-1-Phosphate Thymidylyltransferase (EC 2.7.7.24), encoded by 457393.3.peg.2960.
- dTDP-glucose(2-) => dTDP-4-dehydro-6-deoxy-alpha-D-glucose(2-) + H2O in the cytosol. DTDPglucose 4, 6-Dehydratase (EC 4.2.1.46), encoded by 457393.3.peg.1451 or 457393.3.peg.2961.
Subsystem: Nucleotide sugar metabolism

- H2O + Lactulose => D-Fructose + D-Galactose in the cytosol. B-galactosidase (Lactulose), encoded by 457393.3.3511_12.peg or 457393.3.771_12.peg or 457393.3.772_16.peg or 457393.3.773_12.peg or 457393.3.780_12.peg.
Subsystem: Heparan sulfate degradation

- ATP + L-glutamate + tRNA (Glu) => AMP + L-Glutamyl-tRNA(Glu) + Diphosphate in the cytosol. Glutamyl-tRNA synthetase (EC 6.1.1.17), encoded by 457393.3.peg.465.
Subsystem: tRNA Charging

- GTP + H2O => 7,8-dihydroneopterin 3-triphosphate(4-) + Formate + H+ in the cytosol. GTP Cyclohydrolase I (EC 3.5.4.16), encoded by 457393.3.2117_1.peg.
Subsystem: Tetrahydrobiopterin metabolism

- CO2 + H2O <=> H+ + Bicarbonate in the cytosol. Carboxylic Acid Dissociation (EC 4.2.1.1), encoded by 457393.3.peg.3730.
Subsystem: Miscellaneous

- Isopentenyl diphosphate <=> Dimethylallyl diphosphate in the cytosol. Isopentenyl-Diphosphate D-Isomerase (EC 5.3.3.2), encoded by 457393.3.peg.2082.
Subsystem: Squalene and cholesterol synthesis

- H2O + Phosphonoacetaldehyde => Acetaldehyde + phosphate in the cytosol. phosphonoacetaldehyde hydrolase (EC 3.11.1.1), encoded by 457393.3.peg.3105.
Subsystem: Aminophosphonate metabolism

- H2O + Diphosphate => H+ + 2 phosphate in the cytosol. Inorganic Diphosphatase (EC 3.6.1.1), no gene assigned.
- H2O + triphosphate(5-) => H+ + phosphate + Diphosphate in the cytosol. Inorganic Triphosphatase (EC 3.6.1.25), no gene assigned.
Subsystem: Oxidative phosphorylation

- NADP+ + Protein dithiol <=> H+ + NADPH + Protein disulfide in the cytosol. NADPH protein-disulfide oxidoreductase, encoded by 457393.3.peg.3177.
- H2O + Peptide-L-methionine + Oxidized thioredoxin <=> Peptide-L-methionine (R)-S-oxide + Reduced thioredoxin in the cytosol. Peptide-methionine thioredoxin-disulfide S-oxidoreductase, encoded by 457393.3.peg.1998.
Subsystem: Others

- ATP + GTP + H2O + sulfate => 5-adenylyl sulfate(2-) + GDP + phosphate + Diphosphate in the cytosol. Sulfate adenyltransferase (EC 2.7.7.4), encoded by 457393.3.peg.1557 and 457393.3.peg.1558.
- H+ + NADPH + Oxidized thioredoxin <=> NADP+ + Reduced thioredoxin in the cytosol. Thioredoxin reductase (EC 1.8.1.9), encoded by 457393.3.peg.3034.
Subsystem: Sulfur metabolism

- 2 H+ + 2 superoxide => Hydrogen peroxide + O2 in the cytosol. Superoxide Dismutase (EC 1.15.1.1), encoded by 457393.3.peg.1422.
- Hydrogen peroxide + Reduced thioredoxin => 2 H2O + Oxidized thioredoxin in the cytosol. hydrogen peroxide reductase (thioredoxin) (EC 1.11.1.7), encoded by 457393.3.peg.1635 or 457393.3.peg.3500.
Subsystem: ROS detoxification

- 2-[(2R,5Z)-2-Carboxy-4-methylthiazol-5(2H)-ylidene]ethyl phosphate <=> 4-Methyl-5-[2-(phosphonooxy)ethyl]-1,3-thiazole-2-carboxylate in the cytosol. Thiazole tautomerase (TenI), encoded by 457393.3.1421_3.peg.
Subsystem: Zeatin biosynthesis